Chlamydophila pneumoniae AR39 SEED model (ModelSEED/ProjectNotebooks): genome-scale metabolic model of Chlamydia pneumoniae AR39
File Chlamydophila pneumoniae AR39.xml in the GitHub repository ModelSEED/ProjectNotebooks.

The model has 698 reactions, 700 metabolites and 311 genes. Metabolites by compartment: cytosol 571, extracellular 129.

Subsystems (reactions, genes):
- Reactions with no subsystem: 444, 194
- Exchange and demand reactions: 65, 0
- Fatty Acid Biosynthesis FASII: 33, 13
- pyrimidine conversions: 20, 8
- KDO2-Lipid A biosynthesis: 11, 10
- Heme and Siroheme Biosynthesis: 9, 8
- Folate Biosynthesis: 9, 6
- Mevalonate Branch of Isoprenoid Biosynthesis: 9, 7
- Riboflavin, FMN and FAD metabolism: 8, 5
- TCA Cycle: 8, 11
- Common Pathway For Synthesis of Aromatic Compounds (DAHP synthase to chorismate): 7, 6
- Formaldehyde assimilation: Ribulose monophosphate pathway: 6, 5
- Pentose phosphate pathway: 5, 4
- Purine conversions: 5, 5
- Glycolysis and Gluconeogenesis: 5, 6
- Biotin biosynthesis: 4, 6
- Lysine Biosynthesis DAP Pathway: 4, 4
- Ubiquinone Biosynthesis: 4, 5
- Pyruvate metabolism II: acetyl-CoA, acetogenesis from pyruvate: 3, 4
- Isoprenoid Biosynthesis: 3, 2
- MLST: 3, 2
- Branched-Chain Amino Acid Biosynthesis: 2, 1
- Sialic Acid Metabolism: 2, 2
- Threonine and Homoserine Biosynthesis: 2, 2
- Glycerol and Glycerol-3-phosphate Uptake and Utilization: 2, 1
- Carotenoids: 2, 1
- Inorganic Sulfur Assimilation: 2, 2
- Pyruvate metabolism I: anaplerotic reactions, PEP: 2, 2
- Thiamin biosynthesis: 1, 1
- Coenzyme A Biosynthesis: 1, 1
- One-carbon metabolism by tetrahydropterines: 1, 1
- Sucrose Metabolism: 1, 1
- Methicillin resistance in Staphylococci: 1, 1
- D-ribose utilization: 1, 1
- Aromatic amino acid degradation: 1, 1
- Pyridoxin (Vitamin B6) Biosynthesis: 1, 1
- Nudix proteins (nucleoside triphosphate hydrolases): 1, 1
- Calvin-Benson cycle: 1, 1
- Serine-glyoxylate cycle: 1, 1
- Menaquinone and Phylloquinone Biosynthesis: 1, 1
- tRNA processing: 1, 4
- Pterin biosynthesis: 1, 1
- Leucine Degradation and HMG-CoA Metabolism: 1, 1
- Glu-tRNA(Gln) transamidation: 1, 1
- Glutamine, Glutamate, Aspartate and Asparagine Biosynthesis: 1, 1
- Glycolate, glyoxylate interconversions: 1, 1
- Entner-Doudoroff Pathway: 1, 1

Biomass reaction Biomass: 40 H2O + 40 ATP + 3.87327e-06 NAD + 3.46033e-06 NADP + 3.35616e-06 CoA + 1.45688e-05 PPi + 3.27472e-06 FAD + 1.04232e-05 Pyridoxal phosphate + 6.42632e-06 S-Adenosyl-L-methionine + 7.4107e-06 AMP + 4.662e-05 Mn2+ + 5.81429e-06 GDP + 3.94477e-05 Zn2+ + 4.93097e-06 GTP + 7.96305e-06 CMP + 2.67094e-05 Sulfate + 5.34188e-06 CTP + 6.06171e-06 TPP + 4.07e-05 Cu2+ + 6.41026e-05 Ca2+ + 5.78804e-06 Tetrahydrofolate + 6.39427e-06 CDP + 7.32601e-05 Cl- + 7.08316e-06 GMP + 4.34594e-05 Co2+ + 5.44395e-06 10-Formyltetrahydrofolate + 6.57462e-05 K+ + 6.81942e-06 Riboflavin + 0.000106838 Mg + 1.7325e-05 Spermidine + 5.61073e-06 5-Methyltetrahydrofolate + 6.76407e-05 Bactoprenyl diphosphate + 4.57875e-05 Fe2+ + 4.57875e-05 fe3 + 0.025 DNA + 0.05 mRNA + 0.5 Protein + 7.18236e-06 ACP + 3.65257e-06 2-Demethylmenaquinone 8 + 1.49844e-05 core oligosaccharide lipid A + 3.58115e-06 Menaquinone 8 + 3.53182e-06 Ubiquinone-8 + 3.15338e-05 Peptidoglycan polymer (n subunits) => 40 ADP + 40 Phosphate + 40 H+ + Biomass + 7.18236e-06 apo-ACP + 3.15338e-05 Peptidoglycan polymer (n-1 subunits)